Miscellaneous in Gordonia rubripertincta NBRC 101908
Subsystem of AGORA 1.03 Gordonia rubripertincta NBRC 101908, a genome-scale metabolic model of Gordonia rubripertincta NBRC 101908. It holds 3 reactions and 7 genes.

1. Carboxylic Acid Dissociation
   CO2 + H2O <=> H+ + Bicarbonate  (cytosol)
   Genes: g.23931.CDS.2716 or g.23931.CDS.254 or g.23931.CDS.3243

2. Inorganic Triphosphatase, EC 3.6.1.25
   H2O + triphosphate(5-) => H+ + phosphate + Diphosphate  (cytosol)

3. Peroxidase (Multiple Substrates), EC 1.11.1.21, 1.11.1.6, 1.11.1.7
   Hydrogen peroxide + methanol => formaldehyde + 2 H2O  (cytosol)
   Genes: (g.23931.CDS.2839 or g.23931.CDS.37 or g.23931.CDS.2807 or g.23931.CDS.957) or (g.23931.CDS.2807 or g.23931.CDS.2839)

Genes: g.23931.CDS.2716, g.23931.CDS.254, g.23931.CDS.3243, g.23931.CDS.2839, g.23931.CDS.37, g.23931.CDS.2807, g.23931.CDS.957